Glyoxylate and dicarboxylate metabolism in Megasphaera massiliensis
Subsystem of 1232428.0 (lanl/friendlyNets), a genome-scale metabolic model of Megasphaera massiliensis. It holds 6 reactions and 18 genes.
The model file names no subsystems; reactions are grouped by the subsystem or pathway that their identifiers have in BiGG, VMH, KEGG or MetaCyc, so a group may be only a fragment of its pathway.

1. (3R)-3-Hydroxybutanoyl-CoA hydro-lyase, EC 4.2.1.55
   (R)-3-Hydroxybutanoyl-CoA <=> Crotonyl-CoA + H2O  (cytosol)
   Genes: UBS52771.1 or UBS53459.1

2. (R)-Glycerate:NAD+ oxidoreductase, EC 1.1.1.60
   NAD + Glycerate <=> Tartronate semialdehyde + NADH + H+  (cytosol)
   Genes: UBS53830.1 or UBS53854.1

3. (R)-Glycerate:NADP+ oxidoreductase, EC 1.1.1.60
   NADP + Glycerate <=> NADPH + H+ + Tartronate semialdehyde  (cytosol)
   Genes: UBS53830.1 or UBS53854.1

4. 4-hydroxy-2-oxoglutarate glyoxylate-lyase (pyruvate-forming), EC 4.1.3.16, 4.1.3.42
   4-Hydroxy-2-oxoglutarate <=> Pyruvate + Glyoxalate  (cytosol)
   Genes: (UBS52875.1 or UBS52864.1 or UBS54800.1 or UBS52852.1 or UBS52863.1 or UBS52862.1) and (UBS52875.1 or UBS52864.1 or UBS54800.1 or UBS52852.1 or UBS52863.1 or UBS52862.1)

5. 2-Phosphoglycolate phosphohydrolase, EC 3.1.3.18
   2-Phosphoglycolate + H2O => Phosphate + Glycolate  (cytosol)
   Genes: UBS54252.1 or UBS52533.1

6. Glycolate:oxygen 2-oxidoreductase, EC 1.1.3.15
   Glycolate + O2 => H2O2 + Glyoxalate  (cytosol)
   Genes: UBS54552.1 or UBS52647.1 or UBS52542.1 or UBS53256.1 or UBS53301.1 or UBS54610.1